Exchange and demand reactions in Elusimicrobium minutum Pei191
Subsystem of Elusimicrobium minutum Pei191 SEED model (ModelSEED/ProjectNotebooks), a genome-scale metabolic model of Elusimicrobium minutum Pei191. It holds 60 reactions.

Boundary reactions, extracellular, both ways: Mg; D-Mannose; ala-L-Thr-L; Riboflavin; ocdca; Urea; Thiamin; Na+; H+; met-L-ala-L; Zn2+; L-Isoleucine; Gly-Leu; Co2+; GABA; Gly-Gln; Maltose; Ca2+; Ala-Leu; H2O; O2; ala-L-glu-L; D-Glucose; Palmitate; Glycine; Cu2+; Cd2+; gly-asp-L; Gly-Cys; Myristic acid; gly-pro-L; PAN; CO2; Hg2+; Sulfate; L-alanylglycine; K+; L-Glutamate; Ala-His; Gly-Phe; Spermidine; Xanthosine; L-Valine; Cl-; ala-L-asp-L; Phosphate; Gly-Tyr; gly-glu-L; L-Tryptophan; gly-asn-L; fe3; N-Acetyl-D-glucosamine; Folate; Fe2+; Pb; Mn2+; Cys-Gly; Ala-Gln; Gly-Met.

Boundary reactions, cytosol, both ways: Biomass.